Path2Models BMID000000140471: Fatty acid elongation
Organism: Cyanothece sp. (strain PCC 7822)
2 reactions and 2 genes.
The model assigns no subsystems; reactions are grouped by the KEGG pathway of their KEGG reaction, so a group may be only a fragment of its pathway. Arrows are two-way because the pipeline did not curate directions.

1. butanoyl-CoA:acetyl-CoA C-butanoyltransferase, EC 2.3.1.155, 2.3.1.16, 2.3.1.9
   CoA + 3-oxohexanoyl-CoA ⇌ acetyl-CoA(4-) + butanoyl-CoA  (intracellular)
   Genes: Cyan7822_1326

2. Palmitoyl-CoA hydrolase, EC 3.1.2.2, 3.1.2.22
   H2O + palmitoyl-CoA ⇌ H(+) + palmitate + CoA  (intracellular)
   Genes: Cyan7822_4842